Isoquinoline alkaloid biosynthesis in Bacillus cereus VD021
Subsystem of AGORA2 Bacillus cereus VD021, a genome-scale metabolic model of Bacillus cereus VD021, version 2.01. It holds 3 reactions and 4 genes.

- S-Adenosyl-L-methionine + Phospholipid olefinic fatty acid <=> S-Adenosyl-L-homocysteine + proton + Phospholipid methylene fatty acid in the cytosol. S-Adenosyl-L-methionine:unsaturated-phospholipid methyltransferase, encoded by IIC_RS09995 or WP_002141031.1.
- Avermectin B2a aglycone + S-Adenosyl-L-methionine <=> S-Adenosyl-L-homocysteine + Avermectin A2a aglycone + proton in the cytosol. S-Adenosyl-L-methionine: Avermectin B2a aglycone methyltransferase, encoded by WP_002186420.1 or IIC_RS11500.
- S-Adenosyl-L-methionine + Epinorgalanthamine <=> S-Adenosyl-L-homocysteine + Galanthamine + proton in the cytosol. S-adenosyl-L-homocysteine:Norgalanthamine N-methyltransferase, encoded by WP_002186420.1 or IIC_RS11500.